# Biosynthesis of secondary metabolites - Bifidobacterium longum BXY01 (part 2 of 2)
KEGG pathway blx01110
Organism: Bifidobacterium longum BXY01 (Prokaryotes > Bacteria > Actinomycetota > Bifidobacterium)
Genes are placed on KEGG's reference pathway by orthology. The organism may not use every step.

Further reactions
* L-Aspartate <=> Oxaloacetate. L-Aspartate + 2-Oxoglutarate <=> Oxaloacetate + L-Glutamate (R00355, EC 2.6.1.1). Catalysed by aspartate aminotransferase: GS08_09470; aspartate aminotransferase: GS08_04995.
* Pyruvate <=> Phosphoenolpyruvate. ATP + Pyruvate <=> ADP + Phosphoenolpyruvate (R00200, EC 2.7.1.40). Catalysed by pyruvate kinase: GS08_03740.
* Pyruvate <=> Acetyl-CoA. Pyruvate + CoA + NAD+ <=> Acetyl-CoA + CO2 + NADH + H+ (R00209, EC 1.2.1.104). Catalysed by dihydrolipoyl dehydrogenase: GS08_03260.
* L-Tyrosine <=> 3-(4-Hydroxyphenyl)pyruvate. L-Tyrosine + 2-Oxoglutarate <=> 3-(4-Hydroxyphenyl)pyruvate + L-Glutamate (R00734, EC 2.6.1.1, 2.6.1.9). Catalysed by aspartate aminotransferase: GS08_09470; histidinol-phosphate aminotransferase: GS08_06910; aspartate aminotransferase: GS08_04995.
* Dimethylallyl diphosphate <=> tRNA containing 6-isopentenyladenosine. Dimethylallyl diphosphate + tRNA adenine <=> Diphosphate + tRNA containing 6-isopentenyladenosine (R01122, EC 2.5.1.75). Catalysed by tRNA dimethylallyltransferase: GS08_06205.
* Dimethylallyl diphosphate <=> 1-Hydroxy-2-methyl-2-butenyl 4-diphosphate. Dimethylallyl diphosphate + 2 Oxidized ferredoxin + H2O <=> 1-Hydroxy-2-methyl-2-butenyl 4-diphosphate + 2 Reduced ferredoxin + 2 H+ (R08210, EC 1.17.7.4). Catalysed by 4-hydroxy-3-methylbut-2-en-1-yl diphosphate reductase: GS08_06525.
* (S)-2-Acetolactate <=> (R)-Acetoin. (S)-2-Acetolactate <=> (R)-Acetoin + CO2 (R02948, EC 4.1.1.5). Catalysed by acetolactate decarboxylase: GS08_09105.
* L-Valine <=> 3-Methyl-2-oxobutanoic acid. L-Valine + Pyruvate <=> 3-Methyl-2-oxobutanoic acid + L-Alanine (R01215, EC 2.6.1.66). Catalysed by alanine-synthesizing transaminase: GS08_05545.
* 2-Oxoglutarate <=> Succinyl-CoA. 2-Oxoglutarate + CoA + NAD+ <=> Succinyl-CoA + CO2 + NADH + H+ (R08549, EC 1.2.1.105). Catalysed by dihydrolipoyl dehydrogenase: GS08_03260.
* L-Glutamate <=> 2-Oxoglutarate. 2 L-Glutamate + NADP+ <=> L-Glutamine + 2-Oxoglutarate + NADPH + H+ (R00114, EC 1.4.1.13). Catalysed by glutamate synthase (NADPH) large chain: GS08_04745; glutamate synthase (NADPH) small chain: gltD (GS08_04750).
* L-Glutamate <=> L-Glutamyl 5-phosphate. ATP + L-Glutamate <=> ADP + L-Glutamyl 5-phosphate (R00239, EC 2.7.2.11). Catalysed by glutamate 5-kinase: GS08_09475.
* L-Glutamate <=> N-Acetyl-L-glutamate. Acetyl-CoA + L-Glutamate <=> CoA + N-Acetyl-L-glutamate (R00259, EC 2.3.1.1). Catalysed by glutamate N-acetyltransferase / amino-acid N-acetyltransferase: GS08_03315.
* N-Acetyl-L-glutamate <=> N-Acetyl-L-glutamate 5-phosphate. ATP + N-Acetyl-L-glutamate <=> ADP + N-Acetyl-L-glutamate 5-phosphate (R02649, EC 2.7.2.8). Catalysed by acetylglutamate kinase: GS08_03320.
* Uroporphyrinogen I <=> Coproporphyrinogen I. Uroporphyrinogen I <=> Coproporphyrinogen I + 4 CO2 (R04972, EC 4.1.1.37). Catalysed by uroporphyrinogen decarboxylase: GS08_07235.
* 3-Phospho-D-glycerate <=> 3-Phospho-D-glyceroyl phosphate. ATP + 3-Phospho-D-glycerate <=> ADP + 3-Phospho-D-glyceroyl phosphate (R01512, EC 2.7.2.3). Catalysed by phosphoglycerate kinase: pgk (GS08_05570).
* 3-Phospho-D-glycerate <=> 3-Phosphonooxypyruvate. 3-Phospho-D-glycerate + NAD+ <=> 3-Phosphonooxypyruvate + NADH + H+ (R01513, EC 1.1.1.95). Catalysed by D-3-phosphoglycerate dehydrogenase / 2-oxoglutarate reductase: GS08_06790.
* L-Serine <=> Pyruvate. L-Serine <=> Pyruvate + Ammonia (R00220, EC 4.3.1.17, 4.3.1.19). Catalysed by L-serine dehydratase: GS08_03585; threonine dehydratase: GS08_10305.
* L-Serine <=> O-Phospho-L-serine. O-Phospho-L-serine + H2O <=> L-Serine + Orthophosphate (R00582, EC 3.1.3.3). Catalysed by phosphoserine phosphatase: GS08_07775, GS08_08580.
* O-Phospho-L-serine <=> 3-Phosphonooxypyruvate. O-Phospho-L-serine + 2-Oxoglutarate <=> 3-Phosphonooxypyruvate + L-Glutamate (R04173, EC 2.6.1.52). Catalysed by phosphoserine aminotransferase: GS08_08645.
* L-Serine <=> L-Cysteine. L-Serine + Hydrogen sulfide <=> L-Cysteine + H2O (R00891, EC 4.2.1.22). Catalysed by cystathionine beta-synthase: GS08_02780.
* L-Serine <=> L-Cystathionine. L-Serine + L-Homocysteine <=> L-Cystathionine + H2O (R01290, EC 4.2.1.22). Catalysed by cystathionine beta-synthase: GS08_02780.
* L-Cystathionine <=> L-Homocysteine. L-Cystathionine + H2O <=> L-Homocysteine + Ammonia + Pyruvate (R01286, EC 4.4.1.13). Catalysed by cysteine-S-conjugate beta-lyase: GS08_07255; cysteine-S-conjugate beta-lyase: GS08_07875, GS08_09590.
* 2-(2'-Methylthio)ethylmalic acid <=> 3-(2'-Methylthio)ethylmalic acid (R08620, EC 4.2.1.170). Catalysed by 3-isopropylmalate/(R)-2-methylmalate dehydratase large subunit: GS08_09615.
* 2-Oxo-5-methylthiopentanoic acid <=> Homomethionine. 2-Oxo-5-methylthiopentanoic acid + L-Amino acid <=> Homomethionine + 2-Oxo acid (R08622, EC 2.6.1.-). Catalysed by branched-chain amino acid aminotransferase: GS08_04655.
* L-Homocysteine <=> L-Methionine. 5-Methyltetrahydropteroyltri-L-glutamate + L-Homocysteine <=> Tetrahydropteroyltri-L-glutamate + L-Methionine (R04405, EC 2.1.1.14). Catalysed by 5-methyltetrahydropteroyltriglutamate--homocysteine methyltransferase: GS08_04915.
* 2-Phospho-D-glycerate <=> Phosphoenolpyruvate. 2-Phospho-D-glycerate <=> Phosphoenolpyruvate + H2O (R00658, EC 4.2.1.11). Catalysed by enolase 1/2/3: eno (GS08_03555).
* 2-Phospho-D-glycerate <=> 3-Phospho-D-glycerate (R01518, EC 5.4.2.11). Catalysed by 2,3-bisphosphoglycerate-dependent phosphoglycerate mutase: GS08_05915, GS08_08665.
* Ammonia <=> L-Glutamine. L-Glutamine + H2O <=> L-Glutamate + Ammonia (R00256, EC 6.3.5.5). Catalysed by carbamoyl-phosphate synthase large subunit: carB; carbamoyl-phosphate synthase small subunit: GS08_07290.
* L-Proline <=> (S)-1-Pyrroline-5-carboxylate. L-Proline + NAD+ <=> (S)-1-Pyrroline-5-carboxylate + NADH + H+ (R01248, EC 1.5.1.2). Catalysed by pyrroline-5-carboxylate reductase: GS08_04185, GS08_07240.
* L-Proline <=> (S)-1-Pyrroline-5-carboxylate. L-Proline + NADP+ <=> (S)-1-Pyrroline-5-carboxylate + NADPH + H+ (R01251, EC 1.5.1.2). Catalysed by pyrroline-5-carboxylate reductase: GS08_04185, GS08_07240.
* Links sn-Glycerol 3-phosphate and Glycerol. sn-Glycerol 3-phosphate + H2O <=> Glycerol + Orthophosphate (R00841, EC 3.1.3.21). Catalysed by glycerol-1-phosphatase: GS08_03390.
* Links D-Glyceraldehyde and D-Glycerate. D-Glyceraldehyde + NAD+ + H2O <=> D-Glycerate + NADH + H+ (R01752, EC 1.2.1.3). Catalysed by aldehyde dehydrogenase (NAD+): GS08_02940.
* Phosphatidate <=> CDP-diacylglycerol. CTP + Phosphatidate <=> Diphosphate + CDP-diacylglycerol (R01799, EC 2.7.7.41). Catalysed by phosphatidate cytidylyltransferase: GS08_05720.
* Phosphatidate <=> 1-Acyl-sn-glycerol 3-phosphate. Phosphatidate + CoA <=> 1-Acyl-sn-glycerol 3-phosphate + Acyl-CoA (R02241, EC 2.3.1.51). Catalysed by 1-acyl-sn-glycerol-3-phosphate acyltransferase: GS08_06120.
* L-Glutamate 5-semialdehyde <=> L-Glutamyl 5-phosphate. L-Glutamate 5-semialdehyde + Orthophosphate + NADP+ <=> L-Glutamyl 5-phosphate + NADPH + H+ (R03313, EC 1.2.1.41). Catalysed by glutamate-5-semialdehyde dehydrogenase: GS08_03495.
* N-Acetyl-L-glutamate 5-semialdehyde <=> N-Acetyl-L-glutamate 5-phosphate. N-Acetyl-L-glutamate 5-semialdehyde + Orthophosphate + NADP+ <=> N-Acetyl-L-glutamate 5-phosphate + NADPH + H+ (R03443, EC 1.2.1.38). Catalysed by N-acetyl-gamma-glutamyl-phosphate reductase: GS08_03310.
* sn-Glycerol 3-phosphate <=> Glycerone phosphate. sn-Glycerol 3-phosphate + NAD+ <=> Glycerone phosphate + NADH + H+ (R00842, EC 1.1.1.94). Catalysed by glycerol-3-phosphate dehydrogenase (NAD(P)+): GS08_01520.
* sn-Glycerol 3-phosphate <=> Glycerone phosphate. sn-Glycerol 3-phosphate + NADP+ <=> Glycerone phosphate + NADPH + H+ (R00844, EC 1.1.1.94). Catalysed by glycerol-3-phosphate dehydrogenase (NAD(P)+): GS08_01520.
* D-Ribulose 5-phosphate <=> D-Xylulose 5-phosphate (R01529, EC 5.1.3.1). Catalysed by ribulose-phosphate 3-epimerase: GS08_05305.
* D-Fructose 1,6-bisphosphate <=> Glycerone phosphate + D-Glyceraldehyde 3-phosphate (R01068, EC 4.1.2.13). Catalysed by fructose-bisphosphate aldolase, class II: GS08_00480.
* D-Glyceraldehyde 3-phosphate <=> Glycerone phosphate (R01015, EC 5.3.1.1). Catalysed by triosephosphate isomerase (TIM): GS08_05565.
* D-Glyceraldehyde 3-phosphate <=> 3-Phospho-D-glyceroyl phosphate. D-Glyceraldehyde 3-phosphate + Orthophosphate + NAD+ <=> 3-Phospho-D-glyceroyl phosphate + NADH + H+ (R01061, EC 1.2.1.12). Catalysed by glyceraldehyde 3-phosphate dehydrogenase (phosphorylating): GS08_06425.
* D-Glyceraldehyde 3-phosphate + D-Fructose 6-phosphate <=> D-Erythrose 4-phosphate + D-Xylulose 5-phosphate. D-Fructose 6-phosphate + D-Glyceraldehyde 3-phosphate <=> D-Erythrose 4-phosphate + D-Xylulose 5-phosphate (R01067, EC 2.2.1.1). Catalysed by transketolase: GS08_05520.
* D-Glyceraldehyde 3-phosphate + Sedoheptulose 7-phosphate <=> D-Xylulose 5-phosphate + D-Ribose 5-phosphate. Sedoheptulose 7-phosphate + D-Glyceraldehyde 3-phosphate <=> D-Ribose 5-phosphate + D-Xylulose 5-phosphate (R01641, EC 2.2.1.1). Catalysed by transketolase: GS08_05520.
* D-Ribose 5-phosphate <=> 5-Phospho-alpha-D-ribose 1-diphosphate. ATP + D-Ribose 5-phosphate <=> AMP + 5-Phospho-alpha-D-ribose 1-diphosphate (R01049, EC 2.7.6.1). Catalysed by ribose-phosphate pyrophosphokinase: GS08_01250, GS08_03975.
* D-Ribose 5-phosphate <=> D-Ribulose 5-phosphate (R01056, EC 5.3.1.6). Catalysed by ribose 5-phosphate isomerase A: GS08_08875.
* D-Glyceraldehyde 3-phosphate + Sedoheptulose 7-phosphate <=> D-Erythrose 4-phosphate + D-Fructose 6-phosphate. Sedoheptulose 7-phosphate + D-Glyceraldehyde 3-phosphate <=> D-Erythrose 4-phosphate + D-Fructose 6-phosphate (R08575, EC 2.2.1.2). Catalysed by transaldolase: GS08_05525.
* 2-Oxoadipate <=> Glutaryl-CoA. 2-Oxoadipate + CoA + NAD+ <=> Glutaryl-CoA + CO2 + NADH + H+ (R01933, EC 1.2.1.-). Catalysed by dihydrolipoyl dehydrogenase: GS08_03260.
* Indole <=> L-Tryptophan. L-Serine + Indole <=> L-Tryptophan + H2O (R00674, EC 4.2.1.20). Catalysed by tryptophan synthase alpha chain: GS08_05295; tryptophan synthase beta chain: GS08_05290.
* Propanoyl-CoA <=> (S)-Methylmalonyl-CoA. ATP + Propanoyl-CoA + HCO3- <=> ADP + Orthophosphate + (S)-Methylmalonyl-CoA (R01859, EC 6.4.1.3). Catalysed by propionyl-CoA carboxylase beta subunit: GS08_09390; acetyl-CoA/propionyl-CoA/long-chain acyl-CoA carboxylase, biotin carboxylase, biotin carboxyl carrier protein: GS08_09395.
* Prephenate <=> 3-(4-Hydroxyphenyl)pyruvate. Prephenate + NAD+ <=> 3-(4-Hydroxyphenyl)pyruvate + CO2 + NADH + H+ (R01728, EC 1.3.1.12). Catalysed by prephenate dehydrogenase: GS08_06320.
* Isocitrate <=> Oxalosuccinate. Isocitrate + NADP+ <=> Oxalosuccinate + NADPH + H+ (R01899, EC 1.1.1.42). Catalysed by isocitrate dehydrogenase: GS08_05765.
* Oxalosuccinate <=> 2-Oxoglutarate. Oxalosuccinate <=> 2-Oxoglutarate + CO2 (R00268, EC 1.1.1.42). Catalysed by isocitrate dehydrogenase: GS08_05765.
* D-Glucose 1-phosphate <=> alpha-D-Glucose 6-phosphate (R00959, EC 5.4.2.2). Catalysed by phosphoglucomutase: GS08_08845.
* alpha-D-Glucose 6-phosphate <=> beta-D-Glucose 6-phosphate (R02739, EC 5.1.3.15, 5.3.1.9). Catalysed by glucose-6-phosphate 1-epimerase: GS08_00875; glucose-6-phosphate isomerase: GS08_02060.
* beta-D-Glucose 6-phosphate <=> D-Glucono-1,5-lactone 6-phosphate. beta-D-Glucose 6-phosphate + NADP+ <=> D-Glucono-1,5-lactone 6-phosphate + NADPH + H+ (R02736, EC 1.1.1.363, 1.1.1.49). Catalysed by glucose-6-phosphate 1-dehydrogenase: GS08_01145.
* D-Glucono-1,5-lactone 6-phosphate <=> 6-Phospho-D-gluconate. D-Glucono-1,5-lactone 6-phosphate + H2O <=> 6-Phospho-D-gluconate (R02035, EC 3.1.1.31). Catalysed by 6-phosphogluconolactonase: GS08_01135.
* 6-Phospho-D-gluconate <=> D-Ribulose 5-phosphate. 6-Phospho-D-gluconate + NADP+ <=> D-Ribulose 5-phosphate + CO2 + NADPH + H+ (R01528, EC 1.1.1.44). Catalysed by 6-phosphogluconate dehydrogenase: GS08_01130.
* 6-Phospho-D-gluconate <=> D-Ribulose 5-phosphate. 6-Phospho-D-gluconate + NAD+ <=> D-Ribulose 5-phosphate + CO2 + NADH + H+ (R10221, EC 1.1.1.343). Catalysed by 6-phosphogluconate dehydrogenase: GS08_01130.
* beta-D-Glucose 6-phosphate <=> D-Glucono-1,5-lactone 6-phosphate. beta-D-Glucose 6-phosphate + NAD+ <=> D-Glucono-1,5-lactone 6-phosphate + NADH + H+ (R10907, EC 1.1.1.363). Catalysed by glucose-6-phosphate 1-dehydrogenase: GS08_01145.
* alpha-D-Glucose 6-phosphate <=> beta-D-Fructose 6-phosphate (R02740, EC 5.3.1.9). Catalysed by glucose-6-phosphate isomerase: GS08_02060.
* alpha-D-Glucose 6-phosphate <=> D-Fructose 6-phosphate (R13199, EC 5.3.1.9). Catalysed by glucose-6-phosphate isomerase: GS08_02060.
* D-Glucose 1-phosphate <=> D-Glucose 6-phosphate (R08639, EC 5.4.2.2). Catalysed by phosphoglucomutase: GS08_08845.
* D-Glucose 6-phosphate <=> D-Glucose. ATP + D-Glucose <=> ADP + D-Glucose 6-phosphate (R00299, EC 2.7.1.2). Catalysed by glucokinase: GS08_06620, GS08_08420.
* D-Gluconic acid <=> 6-Phospho-D-gluconate. ATP + D-Gluconic acid <=> ADP + 6-Phospho-D-gluconate (R01737, EC 2.7.1.12). Catalysed by gluconokinase: GS08_00115.
* D-Glucose 6-phosphate <=> D-Fructose 6-phosphate (R00771, EC 5.3.1.9). Catalysed by glucose-6-phosphate isomerase: GS08_02060.
* 1D-myo-Inositol 3-phosphate <=> myo-Inositol. 1D-myo-Inositol 3-phosphate + H2O <=> myo-Inositol + Orthophosphate (R01187, EC 3.1.3.25). Catalysed by myo-inositol-1(or 4)-monophosphatase: GS08_07755.
* Starch <=> D-Glucose 1-phosphate. Starch + Orthophosphate <=> Amylose + D-Glucose 1-phosphate (R02111, EC 2.4.1.1). Catalysed by glycogen phosphorylase: GS08_00260; 4-alpha-glucanotransferase: GS08_00595, GS08_09140; pullulanase: GS08_00620.
* Starch <=> Maltose + Dextrin. Starch <=> Dextrin + Maltose (R02112, EC 3.2.1.133). Catalysed by cyclomaltodextrinase / maltogenic alpha-amylase / neopullulanase: GS08_04315.
* Maltodextrin <=> Maltose. Maltodextrin + H2O <=> Maltose (R11262, EC 3.2.1.133). Catalysed by cyclomaltodextrinase / maltogenic alpha-amylase / neopullulanase: GS08_04315.
* L-Homoserine <=> O-Succinyl-L-homoserine. Succinyl-CoA + L-Homoserine <=> CoA + O-Succinyl-L-homoserine (R01777, EC 2.3.1.46). Catalysed by homoserine O-succinyltransferase/O-acetyltransferase: GS08_01430.
* O-Succinyl-L-homoserine <=> Succinate + L-Cystathionine. O-Succinyl-L-homoserine + L-Cysteine <=> L-Cystathionine + Succinate (R03260, EC 2.5.1.48). Catalysed by cystathionine gamma-synthase: GS08_02785.
* Succinate <=> Succinyl-CoA. ATP + Succinate + CoA <=> ADP + Orthophosphate + Succinyl-CoA (R00405, EC 6.2.1.5). Catalysed by succinyl-CoA synthetase alpha subunit: GS08_05420; succinyl-CoA synthetase beta subunit: GS08_05425.
* Succinate <=> Fumarate. Quinone + Succinate <=> Hydroquinone + Fumarate (R02164, EC 1.3.5.1). Catalysed by succinate dehydrogenase flavoprotein subunit: GS08_04130; succinate dehydrogenase iron-sulfur subunit: GS08_04125.
* L-Threonine <=> Glycine. L-Threonine <=> Glycine + Acetaldehyde (R00751, EC 4.1.2.48). Catalysed by threonine aldolase: GS08_03075.
* L-Threonine <=> 2-Oxobutanoate. L-Threonine <=> 2-Oxobutanoate + Ammonia (R00996, EC 4.3.1.19). Catalysed by threonine dehydratase: GS08_10305.
* Penicillin <=> Penicilloic acid. Penicillin + H2O <=> Penicilloic acid (R06363, EC 3.5.2.6). Catalysed by beta-lactamase class A: GS08_03615.
* Aminofructose 6-phosphate <=> Iminoerythrose 4-phosphate. Aminofructose 6-phosphate + D-Ribose 5-phosphate <=> Iminoerythrose 4-phosphate + Sedoheptulose 7-phosphate (R06590, EC 2.2.1.1). Catalysed by transketolase: GS08_05520.
* AMP <=> ADP. ATP + AMP <=> 2 ADP (R00127, EC 2.7.4.3). Catalysed by adenylate kinase: GS08_08990.
* IMP <=> 1-(5'-Phosphoribosyl)-5-formamido-4-imidazolecarboxamide. IMP + H2O <=> 1-(5'-Phosphoribosyl)-5-formamido-4-imidazolecarboxamide (R01127, EC 3.5.4.10). Catalysed by phosphoribosylaminoimidazolecarboxamide formyltransferase / IMP cyclohydrolase: purH (GS08_05410).
* IMP <=> Xanthosine 5'-phosphate. IMP + NAD+ + H2O <=> Xanthosine 5'-phosphate + NADH + H+ (R01130, EC 1.1.1.205). Catalysed by IMP dehydrogenase: GS08_05760, GS08_08195.
* Xanthosine 5'-phosphate <=> Xanthine. Xanthosine 5'-phosphate + Diphosphate <=> Xanthine + 5-Phospho-alpha-D-ribose 1-diphosphate (R02142, EC 2.4.2.22, 2.4.2.8). Catalysed by hypoxanthine phosphoribosyltransferase: GS08_08475; xanthine phosphoribosyltransferase: GS08_04430.
* Xanthosine 5'-phosphate <=> Xanthosine. Xanthosine 5'-phosphate + H2O <=> Xanthosine + Orthophosphate (R02719, EC 3.1.3.5). Catalysed by 5'-nucleotidase: GS08_07505.
* L-Asparagine <=> L-Aspartate. L-Asparagine + H2O <=> L-Aspartate + Ammonia (R00485, EC 3.5.1.1). Catalysed by L-asparaginase / beta-aspartyl-peptidase: GS08_02845.
* (S)-Lactate <=> Pyruvate. (S)-Lactate + NAD+ <=> Pyruvate + NADH + H+ (R00703, EC 1.1.1.27). Catalysed by L-lactate dehydrogenase: ldh (GS08_05555), GS08_06815.
* Ethanol <=> Acetaldehyde. Ethanol + NAD+ <=> Acetaldehyde + NADH + H+ (R00754, EC 1.1.1.1). Catalysed by acetaldehyde dehydrogenase / alcohol dehydrogenase: GS08_09115.
* 5-Phosphoribosylamine <=> 5-Phospho-alpha-D-ribose 1-diphosphate. 5-Phosphoribosylamine + Diphosphate + L-Glutamate <=> L-Glutamine + 5-Phospho-alpha-D-ribose 1-diphosphate + H2O (R01072, EC 2.4.2.14). Catalysed by amidophosphoribosyltransferase: GS08_02955.
* L-Leucine <=> 4-Methyl-2-oxopentanoate. L-Leucine + 2-Oxoglutarate <=> 4-Methyl-2-oxopentanoate + L-Glutamate (R01090, EC 2.6.1.42). Catalysed by branched-chain amino acid aminotransferase: GS08_04655.
* alpha-D-Glucose <=> beta-D-Glucose (R01602, EC 5.1.3.3). Catalysed by aldose 1-epimerase: GS08_06530, GS08_06535.
* beta-D-Glucose <=> beta-D-Glucose 6-phosphate. ATP + beta-D-Glucose <=> ADP + beta-D-Glucose 6-phosphate (R01600, EC 2.7.1.2). Catalysed by glucokinase: GS08_06620, GS08_08420.
* beta-D-Glucose <=> beta-D-Glucose 6-phosphate. Polyphosphate + beta-D-Glucose <=> Polyphosphate + beta-D-Glucose 6-phosphate (R02187, EC 2.7.1.63). Catalysed by polyphosphate glucokinase: GS08_07405.
* alpha-D-Glucose <=> alpha-D-Glucose 6-phosphate. ATP + alpha-D-Glucose <=> ADP + alpha-D-Glucose 6-phosphate (R01786, EC 2.7.1.2). Catalysed by glucokinase: GS08_06620, GS08_08420.
* alpha-D-Glucose <=> alpha-D-Glucose 6-phosphate. Polyphosphate + alpha-D-Glucose <=> Polyphosphate + alpha-D-Glucose 6-phosphate (R02189, EC 2.7.1.63). Catalysed by polyphosphate glucokinase: GS08_07405.
* N-Acetylornithine <=> N-Acetyl-L-glutamate 5-semialdehyde. N-Acetylornithine + 2-Oxoglutarate <=> N-Acetyl-L-glutamate 5-semialdehyde + L-Glutamate (R02283, EC 2.6.1.11). Catalysed by acetylornithine/N-succinyldiaminopimelate aminotransferase: GS08_03325.
* Prunasin <=> Mandelonitrile. Prunasin + H2O <=> Mandelonitrile + D-Glucose (R02558, EC 3.2.1.21). Catalysed by beta-glucosidase: GS08_08005.
* Prunasin <=> Amygdalin. Prunasin + D-Glucose <=> Amygdalin + H2O (R02985, EC 3.2.1.21). Catalysed by beta-glucosidase: GS08_08005.
* 5-Phosphoribosylamine <=> 5'-Phosphoribosylglycinamide. ATP + 5-Phosphoribosylamine + Glycine <=> ADP + Orthophosphate + 5'-Phosphoribosylglycinamide (R04144, EC 6.3.4.13). Catalysed by phosphoribosylamine---glycine ligase: GS08_02945.
* 5'-Phosphoribosyl-N-formylglycinamide <=> 2-(Formamido)-N1-(5'-phosphoribosyl)acetamidine. ATP + 5'-Phosphoribosyl-N-formylglycinamide + L-Glutamine + H2O <=> ADP + Orthophosphate + 2-(Formamido)-N1-(5'-phosphoribosyl)acetamidine + L-Glutamate (R04463, EC 6.3.5.3). Catalysed by phosphoribosylformylglycinamidine synthase: GS08_03050.
* 2-(Formamido)-N1-(5'-phosphoribosyl)acetamidine <=> Aminoimidazole ribotide. ATP + 2-(Formamido)-N1-(5'-phosphoribosyl)acetamidine <=> ADP + Orthophosphate + Aminoimidazole ribotide (R04208, EC 6.3.3.1). Catalysed by phosphoribosylformylglycinamidine cyclo-ligase: GS08_02950.
* Aminoimidazole ribotide <=> 5-Carboxyamino-1-(5-phospho-D-ribosyl)imidazole. ATP + Aminoimidazole ribotide + HCO3- <=> ADP + Orthophosphate + 5-Carboxyamino-1-(5-phospho-D-ribosyl)imidazole (R07404, EC 6.3.4.18). Catalysed by 5-(carboxyamino)imidazole ribonucleotide synthase: GS08_02915.
* 5-Carboxyamino-1-(5-phospho-D-ribosyl)imidazole <=> 1-(5-Phospho-D-ribosyl)-5-amino-4-imidazolecarboxylate (R07405, EC 5.4.99.18). Catalysed by 5-(carboxyamino)imidazole ribonucleotide mutase: GS08_02910.
* 1-(5-Phospho-D-ribosyl)-5-amino-4-imidazolecarboxylate <=> 1-(5'-Phosphoribosyl)-5-amino-4-(N-succinocarboxamide)-imidazole. ATP + 1-(5-Phospho-D-ribosyl)-5-amino-4-imidazolecarboxylate + L-Aspartate <=> ADP + Orthophosphate + 1-(5'-Phosphoribosyl)-5-amino-4-(N-succinocarboxamide)-imidazole (R04591, EC 6.3.2.6). Catalysed by phosphoribosylaminoimidazole-succinocarboxamide synthase: GS08_03055.
* 1-(5'-Phosphoribosyl)-5-amino-4-(N-succinocarboxamide)-imidazole <=> 1-(5'-Phosphoribosyl)-5-amino-4-imidazolecarboxamide. 1-(5'-Phosphoribosyl)-5-amino-4-(N-succinocarboxamide)-imidazole <=> Fumarate + 1-(5'-Phosphoribosyl)-5-amino-4-imidazolecarboxamide (R04559, EC 4.3.2.2). Catalysed by adenylosuccinate lyase: GS08_07730.
* 1-(5'-Phosphoribosyl)-5-amino-4-imidazolecarboxamide <=> 1-(5'-Phosphoribosyl)-5-formamido-4-imidazolecarboxamide. 10-Formyltetrahydrofolate + 1-(5'-Phosphoribosyl)-5-amino-4-imidazolecarboxamide <=> Tetrahydrofolate + 1-(5'-Phosphoribosyl)-5-formamido-4-imidazolecarboxamide (R04560, EC 2.1.2.3). Catalysed by phosphoribosylaminoimidazolecarboxamide formyltransferase / IMP cyclohydrolase: purH.
* 5'-Phosphoribosylglycinamide <=> 5'-Phosphoribosyl-N-formylglycinamide. Formate + ATP + 5'-Phosphoribosylglycinamide <=> ADP + Orthophosphate + 5'-Phosphoribosyl-N-formylglycinamide (R06974, EC 6.3.1.21). Catalysed by phosphoribosylglycinamide formyltransferase 2: GS08_03065.
* Very-long-chain acyl-CoA <=> Very-long-chain alpha-carboxyacyl-CoA. ATP + Very-long-chain acyl-CoA + HCO3- <=> ADP + Orthophosphate + Very-long-chain alpha-carboxyacyl-CoA (R13256, EC 6.4.1.-). Catalysed by acetyl-CoA/propionyl-CoA/long-chain acyl-CoA carboxylase, biotin carboxylase, biotin carboxyl carrier protein: GS08_09395.
* Links Sinigrin and Sinigrin-6-phosphate. Sinigrin + Protein N(pi)-phospho-L-histidine <=> Sinigrin-6-phosphate + Protein histidine (R13791, EC 2.7.1.-). Catalysed by beta-glucoside PTS system EIICBA component: GS08_08835.
* UDP-glucose <=> D-Glucose 1-phosphate. UTP + D-Glucose 1-phosphate <=> Diphosphate + UDP-glucose (R00289, EC 2.7.7.9). Catalysed by UTP--glucose-1-phosphate uridylyltransferase: GS08_05385.
* D-Fructose <=> D-Fructose 6-phosphate. ATP + D-Fructose <=> ADP + D-Fructose 6-phosphate (R00760, EC 2.7.1.4). Catalysed by fructokinase: GS08_06630.
* Sucrose <=> D-Fructose. Sucrose + H2O <=> D-Fructose + D-Glucose (R00801, EC 3.2.1.20, 3.2.1.26). Catalysed by alpha-glucosidase: GS08_00585, GS08_00600, GS08_10320; beta-fructofuranosidase: GS08_02415, GS08_07075.
* Enzyme N6-(dihydrolipoyl)lysine + NAD+ <=> Enzyme N6-(lipoyl)lysine + NADH + H+ (R07618, EC 1.8.1.4). Catalysed by dihydrolipoyl dehydrogenase: GS08_03260.

Modules complete in this genome
* Valine/isoleucine biosynthesis, pyruvate => valine / 2-oxobutanoate => isoleucine (M00019)
* Leucine biosynthesis, 2-oxoisovalerate => 2-oxoisocaproate (M00432)
